results_no_weight_file (opencobra/cobratoolbox): iso-bile acids biosynthesis I
Organism: Escherichia coli str. K-12 substr. MG1655
3 reactions.
The model file names no subsystems; reactions are grouped by the subsystem or pathway that their identifiers have in BiGG, VMH, KEGG or MetaCyc, so a group may be only a fragment of its pathway.

1. 3alpha-Hydroxy-5beta-cholanate:NAD+ oxidoreductase
   NAD+ + Lithocholate ⇌ H+ + NADH + 3-Oxo-5beta-cholanate  (cytosol)

2. 3alpha-Hydroxy-5beta-cholanate:NAD+ oxidoreductase
   NAD+ + Lithocholate ⇌ H+ + NADH + 3-Oxo-5beta-cholanate  (extracellular space)

3. 3alpha-Hydroxy-5beta-cholanate:NAD+ oxidoreductase
   NAD+ + Lithocholate ⇌ H+ + NADH + 3-Oxo-5beta-cholanate  (periplasm)